One subsystem of Lactobacillus paracasei strain FAM18149 (Tjmoutinho/Lactobacillus), a genome-scale metabolic model of Lacticaseibacillus paracasei: 8 reactions and 6 genes.
The model file names no subsystems; reactions are grouped by the subsystem or pathway that their identifiers have in BiGG, VMH, KEGG or MetaCyc, so a group may be only a fragment of its pathway.

- 2-Oxoglutarate + N-acetyl-LL-2,6-diaminopimelate <=> L-Glutamate + L-2-Acetamido-6-oxopimelate in the cytosol. Acetyl-L,L-diaminopimelate aminotransferase (EC 2.6.1.-), encoded by 1597_._136_._peg_._1856 or 1597_._136_._peg_._429.
- H2O + Acetyl-CoA + tetrahydrodipicolinate <=> CoA + L-2-Acetamido-6-oxopimelate in the cytosol. Acetyl-CoA:L-2,3,4,5-tetrahydrodipicolinate N2-acetyltransferase (EC 2.3.1.89), encoded by 1597_._136_._peg_._2593.
- H2O + N-acetyl-LL-2,6-diaminopimelate <=> Acetate + LL-2,6-Diaminopimelate in the cytosol. N6-Acetyl-LL-2,6-diaminoheptanedioate amidohydrolase (EC 3.5.1.47), encoded by 1597_._136_._peg_._2592.
- LL-2,6-Diaminopimelate <=> meso-2,6-Diaminopimelate in the cytosol. LL-2,6-Diaminoheptanedioate 2-epimerase (EC 5.1.1.7), encoded by 1597_._136_._peg_._2596.
- H+ + meso-2,6-Diaminopimelate <=> CO2 + L-Lysine in the cytosol. meso-2,6-diaminoheptanedioate carboxy-lyase (L-lysine-forming) (EC 4.1.1.20), encoded by 1597_._136_._peg_._2594.
- ATP + meso-2,6-Diaminopimelate + UDP-N-acetylmuramoyl-L-alanyl-D-glutamate => ADP + Phosphate + H+ + UDP-N-acetylmuramoyl-L-alanyl-D-gamma-glutamyl-meso-2-6-diaminopimelate in the cytosol. UDP-N-acetylmuramoyl-L-alanyl-D-glutamate:(L)-meso-2,6-diaminoheptanedioate gamma-ligase (ADP-forming) (EC 6.3.2.13), no gene assigned.
- ATP + Ala-Ala + UDP-N-acetylmuramoyl-L-alanyl-D-gamma-glutamyl-meso-2-6-diaminopimelate => ADP + Phosphate + H+ + UDP-N-acetylmuramoyl-L-alanyl-D-glutamyl-6-carboxy-L-lysyl-D-alanyl- D-alanine in the cytosol. UDP-N-acetylmuramoyl-L-alanyl-D-glutamyl-meso-2,6-diaminoheptanedioate:D-alanyl-D-alanine ligase(ADP-forming) (EC 6.3.2.10, 6.3.2.15), no gene assigned.
- L-2-Amino-6-oxopimelate => H2O + H+ + tetrahydrodipicolinate in the cytosol. rxn03012 (EC 3.5.99.-), no gene assigned.

Subsystem: Lysine biosynthesis